Pathway: Biosynthesis of nucleotide sugars - Firmicutes bacterium ASF500
KEGG pathway fbs01250
Organism: Firmicutes bacterium ASF500 (Prokaryotes > Bacteria > other Bacillota > unclassified Bacillota)
The steps and any description are KEGG's general ones. This genome's genes are matched to them by orthology.
Only part of this genome's gene assignments is listed here.
Class: Pathway map

## dTDP-L-Rha biosynthesis, Glc-1P => dTDP-L-Rha (module M00793, complete in this genome)
(1) D-Glucose 1-phosphate => dTDP-glucose. dTTP + D-Glucose 1-phosphate <=> Diphosphate + dTDP-glucose (R02328, EC 2.7.7.24). Catalysed by glucose-1-phosphate thymidylyltransferase: rfbA (N510_000659), rffH (N510_000880).
(2) dTDP-glucose => dTDP-4-oxo-6-deoxy-D-glucose. dTDP-glucose <=> dTDP-4-oxo-6-deoxy-D-glucose + H2O (R06513, EC 4.2.1.46). Catalysed by dTDP-glucose 4,6-dehydratase: rffG (N510_000657).
(3) dTDP-4-oxo-6-deoxy-D-glucose <=> dTDP-4-dehydro-beta-L-rhamnose (R06514, EC 5.1.3.13). Catalysed by dTDP-4-dehydrorhamnose 3,5-epimerase: rfbC (N510_000658).
(4) dTDP-4-dehydro-beta-L-rhamnose => dTDP-L-rhamnose. dTDP-L-rhamnose + NADP+ <=> dTDP-4-dehydro-beta-L-rhamnose + NADPH + H+ (R02777, EC 1.1.1.133). Catalysed by dTDP-4-dehydrorhamnose reductase: strL (N510_000655).

## UDP-Gal biosynthesis, Gal => UDP-Gal (module M00554, complete in this genome)
(1) alpha-D-Galactose => alpha-D-Galactose 1-phosphate. ATP + alpha-D-Galactose <=> ADP + alpha-D-Galactose 1-phosphate (R01092, EC 2.7.1.6). Catalysed by galactokinase: galK (N510_002431).
(2) alpha-D-Galactose 1-phosphate => UDP-alpha-D-galactose. UDP-glucose + alpha-D-Galactose 1-phosphate <=> D-Glucose 1-phosphate + UDP-alpha-D-galactose (R00955, EC 2.7.7.12). Catalysed by UDPglucose--hexose-1-phosphate uridylyltransferase: galT (N510_002432).

## UDP-MurNAc biosynthesis, Fru-6P => UDP-MurNAc (module M00995, partly present)
(1) D-Fructose 6-phosphate => D-Glucosamine 6-phosphate. Reaction R00768.
(2) D-Glucosamine 6-phosphate => alpha-D-Glucosamine 1-phosphate. alpha-D-Glucosamine 1-phosphate <=> D-Glucosamine 6-phosphate (R02060, EC 5.4.2.10). Catalysed by phosphoglucosamine mutase: glmM (N510_000720).
(3) alpha-D-Glucosamine 1-phosphate => N-Acetyl-alpha-D-glucosamine 1-phosphate. Acetyl-CoA + alpha-D-Glucosamine 1-phosphate <=> CoA + N-Acetyl-alpha-D-glucosamine 1-phosphate (R05332, EC 2.3.1.157). Catalysed by glucosamine-1-phosphate N-acetyltransferase: glmU_1 (N510_002261).
(4) N-Acetyl-alpha-D-glucosamine 1-phosphate => UDP-N-acetyl-alpha-D-glucosamine. Reaction R00416.
(5) UDP-N-acetyl-alpha-D-glucosamine => UDP-N-acetyl-3-(1-carboxyvinyl)-D-glucosamine. Phosphoenolpyruvate + UDP-N-acetyl-alpha-D-glucosamine <=> UDP-N-acetyl-3-(1-carboxyvinyl)-D-glucosamine + Orthophosphate (R00660, EC 2.5.1.7). Catalysed by UDP-N-acetylglucosamine 1-carboxyvinyltransferase: murAB (N510_002399), murA (N510_003083).
(6) UDP-N-acetyl-3-(1-carboxyvinyl)-D-glucosamine => UDP-N-acetylmuramate. UDP-N-acetylmuramate + NAD+ <=> UDP-N-acetyl-3-(1-carboxyvinyl)-D-glucosamine + NADH + H+ (R03191, EC 1.3.1.98). Catalysed by UDP-N-acetylmuramate dehydrogenase: murB (N510_003366). Alternatively: UDP-N-acetylmuramate + NADP+ <=> UDP-N-acetyl-3-(1-carboxyvinyl)-D-glucosamine + NADPH + H+ (R03192, EC 1.3.1.98). Catalysed by UDP-N-acetylmuramate dehydrogenase: murB.

## UDP-Glc biosynthesis, Glc => UDP-Glc (module M00549, partly present)
(1) alpha-D-Glucose => alpha-D-Glucose 6-phosphate. ATP + alpha-D-Glucose <=> ADP + alpha-D-Glucose 6-phosphate (R01786, EC 2.7.1.2). Catalysed by glucokinase: glkA (N510_002708).
(2) alpha-D-Glucose 6-phosphate => D-Glucose 1-phosphate. D-Glucose 1-phosphate <=> alpha-D-Glucose 6-phosphate (R00959, EC 5.4.2.2). Catalysed by phosphoglucomutase: pgcA (N510_002341).
(3) D-Glucose 1-phosphate => UDP-glucose. Reaction R00289.

## UDP-Xyl/L-Ara biosynthesis, UDP-Glc => UDP-Xyl => UDP-L-Ala (module M00997, partly present)
(1) UDP-glucose => UDP-glucuronate. UDP-glucose + H2O + 2 NAD+ <=> UDP-glucuronate + 2 NADH + 2 H+ (R00286, EC 1.1.1.22). Catalysed by UDPglucose 6-dehydrogenase: rkpK_1 (N510_000539), ugd (N510_000648), rkpK_2 (N510_001300).
(2) UDP-glucuronate => UDP-D-xylose. UDP-glucuronate <=> UDP-D-xylose + CO2 (R01384, EC 4.1.1.35). Catalysed by UDP-glucuronate decarboxylase: galE1_1 (N510_000540), galE1_2 (N510_001299).
(3) UDP-D-xylose <=> UDP-L-arabinose. Reaction R01473.

## GDP-Man biosynthesis, Man => GDP-Man (module M01015, partly present)
(1) D-Mannose => D-Mannose 6-phosphate. Reaction R01326.
(2) D-Mannose 6-phosphate <=> D-Mannose 1-phosphate (R01818, EC 5.4.2.8). Catalysed by mannose-1-phosphate guanylyltransferase / phosphomannomutase: cugP (N510_002466).
(3) D-Mannose 1-phosphate => GDP-mannose. GTP + D-Mannose 1-phosphate <=> Diphosphate + GDP-mannose (R00885, EC 2.7.7.13). Catalysed by mannose-1-phosphate guanylyltransferase / phosphomannomutase: cugP.

## Further reactions
UDP-N-acetyl-alpha-D-glucosamine => UDP-2-acetamido-2,6-dideoxy-beta-L-arabino-hexos-4-ulose. UDP-N-acetyl-alpha-D-glucosamine <=> UDP-2-acetamido-2,6-dideoxy-beta-L-arabino-hexos-4-ulose + H2O (R09697, EC 4.2.1.115). Catalysed by UDP-N-acetylglucosamine 4,6-dehydratase: pseB (N510_001657).
2,4-Bis(acetamido)-2,4,6-trideoxy-beta-L-altropyranose => Pseudaminic acid. 2,4-Bis(acetamido)-2,4,6-trideoxy-beta-L-altropyranose + Phosphoenolpyruvate + H2O <=> Pseudaminic acid + Orthophosphate (R09841, EC 2.5.1.97). Catalysed by pseudaminic acid synthase: pseI (N510_001652).
D-Glucose 1-phosphate => CDP-glucose. CTP + D-Glucose 1-phosphate <=> Diphosphate + CDP-glucose (R00956, EC 2.7.7.33). Catalysed by glucose-1-phosphate cytidylyltransferase: rfbF_1 (N510_000541), rfbF_2 (N510_001298).
UDP-N-acetyl-alpha-D-glucosamine <=> UDP-N-acetyl-D-mannosamine (R00420, EC 5.1.3.14). Catalysed by UDP-N-acetylglucosamine 2-epimerase (non-hydrolysing): mnaA (N510_000734).
UDP-glucose <=> UDP-alpha-D-galactose (R00291, EC 5.1.3.2). Catalysed by UDP-glucose 4-epimerase: lnpD (N510_002670).
D-Glucose 1-phosphate => ADP-glucose. ATP + D-Glucose 1-phosphate <=> Diphosphate + ADP-glucose (R00948, EC 2.7.7.27). Catalysed by glucose-1-phosphate adenylyltransferase: glgD (N510_002556), glgC (N510_002557).
alpha-D-Glucose 6-phosphate <=> D-Fructose 6-phosphate (R13199, EC 5.3.1.9). Catalysed by glucose-6-phosphate isomerase: pgi (N510_001158).
D-Fructose => D-Fructose 6-phosphate. ATP + D-Fructose <=> ADP + D-Fructose 6-phosphate (R00760, EC 2.7.1.4). Catalysed by fructokinase: scrK (N510_001139), rbkS (N510_003417).

## Modules complete in this genome
UDP-Gal biosynthesis, Gal => UDP-Gal (M00554)
dTDP-L-Rha biosynthesis, Glc-1P => dTDP-L-Rha (M00793)
UDP-Galf biosynthesis, UDP-Glc => UDP-Galf (M01004)
